Gut microbiome atlas model msp_0364: Glyoxylate and dicarboxylate metabolism
Organism: Intestinimonas butyriciproducens (metagenomic species pangenome msp_0364)
13 reactions.
The model file names no subsystems; reactions are grouped by the subsystem or pathway that their identifiers have in BiGG, VMH, KEGG or MetaCyc, so a group may be only a fragment of its pathway.

- 2 H2O2 -> 2 H2O + O2 in the cytosol. hydrogen-peroxide:hydrogen-peroxide oxidoreductase (EC 1.11.1.6), no gene assigned.
- Tartrate -> H2O + Oxaloacetate in the cytosol. (R,R)-Tartrate hydro-lyase (EC 4.2.1.32, 4.2.1.81), no gene assigned.
- 4-Hydroxy-2-oxoglutarate -> Pyruvate + Glyoxalate in the cytosol. 4-Hydroxy-2-oxoglutarate glyoxylate-lyase (EC 4.1.3.16, 4.1.1.3, 4.1.2.14), no gene assigned.
- NAD + Formate -> NADH + CO2 in the cytosol. Formate:NAD+ oxidoreductase (EC 1.2.1.2), no gene assigned.
- NAD + Glycine + Tetrahydrofolate <-> NADH + CO2 + NH3 + 5-10-Methylenetetrahydrofolate in the cytosol. glycine synthase (EC 2.1.2.10), no gene assigned.
- H2O + 2-Phosphoglycolate -> Phosphate + H+ + Glycolate in the cytosol. 2-Phosphoglycolate phosphohydrolase (EC 3.1.3.18), no gene assigned.
- O2 + Glycolate -> H2O2 + Glyoxalate in the cytosol. (S)-2-Hydroxy-acid:oxygen 2-oxidoreductase (EC 1.1.3.15), no gene assigned.
- NADH + H+ + Tartronate semialdehyde -> NAD + Glycerate in the cytosol. (R)-Glycerate:NAD+ oxidoreductase (EC 1.1.1.60), no gene assigned.
- NADPH + H+ + Tartronate semialdehyde -> NADP + Glycerate in the cytosol. (R)-Glycerate:NADP+ oxidoreductase (EC 1.1.1.60), no gene assigned.
- NAD + 1,2-Ethanediol <-> NADH + H+ + Glycolaldehyde in the cytosol. Glycol:NAD+ oxidoreductase (EC 1.1.1.77), no gene assigned.
- (R)-3-Hydroxybutanoyl-CoA <-> H2O + Crotonyl-CoA in the cytosol. (3R)-3-Hydroxybutanoyl-CoA hydro-lyase (EC 4.2.1.55), no gene assigned.
- L-erythro-3-Methylmalyl-CoA <-> H2O + Mesaconyl-CoA in the cytosol. rxn03440 (EC 4.2.1.148), no gene assigned.
- 2-Oxoglutarate + L-Glutamine + 2 H+ + 2 Reducedferredoxin -> 2 L-Glutamate + 2 Oxidizedferredoxin in the cytosol. L-Glutamate:ferredoxin oxidoreductase (transaminating) (EC 1.4.7.1), no gene assigned.